One subsystem of Lactobacillus rhamnosus K32 (Tjmoutinho/Lactobacillus), a genome-scale metabolic model of Lacticaseibacillus rhamnosus: 4 reactions and 3 genes.
The model file names no subsystems; reactions are grouped by the subsystem or pathway that their identifiers have in BiGG, VMH, KEGG or MetaCyc, so a group may be only a fragment of its pathway.

1. rxn03366, EC 1.2.1.-
   H2O + NADP + 5-(2'-Formylethyl)-4,6-dihydroxypicolinate ⇌ NADPH + 2 H+ + 5-(2'-Carboxyethyl)-4,6-dihydroxypicolinate  (cytosol)
   Genes: 1300223_._3_._peg_._2241

2. rxn03365, EC 1.2.1.-
   H2O + NAD + 5-(2'-Formylethyl)-4,6-dihydroxypicolinate ⇌ NADH + 2 H+ + 5-(2'-Carboxyethyl)-4,6-dihydroxypicolinate  (cytosol)
   Genes: 1300223_._3_._peg_._2241

3. 2-oxoadipate dehydrogenase complex, EC 1.2.4.2, 1.8.1.4, 2.3.1.61
   NAD + CoA + H+ + 2-Oxoadipate ⇌ NADH + CO2 + Glutaryl-CoA  (cytosol)
   Genes: 1300223_._3_._peg_._2644

4. Indole-3-acetamide amidohydrolase, EC 3.5.1.4
   H2O + Indole-3-acetamide → NH3 + Indoleacetate  (cytosol)
   Genes: 1300223_._3_._peg_._587

Subsystem: Tryptophan metabolism